Glycine, serine and threonine metabolism in Homo sapiens
Subsystem of Generic genome-scale metabolic model of Homo sapiens (QuantitativeBiology/ai-hackathon-humangem), a genome-scale metabolic model of Homo sapiens. It holds 60 reactions and 57 genes.

1. ATP:(R)-glycerate 3-phosphotransferase, EC 2.7.1.31
   ATP + glycerate -> 3-phospho-D-glycerate + ADP + H+  (cytosol)
   Genes: GLYCTK
   Evidence: PMID 16753811, 216417, 2537226, 6252205

2. 3-Phospho-D-glycerate:NAD+ 2-oxidoreductase, EC 1.1.1.95
   3-phospho-D-glycerate + NAD+ <-> 3-phosphonooxypyruvate + H+ + NADH  (cytosol)
   Genes: PHGDH or UBAC2
   Evidence: PMID 14645240

3. 3-Phosphoserine:2-oxoglutarate aminotransferase, EC 2.6.1.52
   3-phosphonooxypyruvate + glutamate <-> 3-phosphoserine + AKG  (cytosol)
   Genes: PSAT1
   Evidence: PMID 12633500, 6089514

4. O-phospho-L-serine phosphohydrolase, EC 3.1.3.3
   3-phosphoserine + H2O -> Pi + serine  (cytosol)
   Genes: PSPH
   Evidence: PMID 4307821

5. 5,10-Methylenetetrahydrofolate:glycine hydroxymethyltransferase, EC 2.1.2.1
   serine + THF <-> 5,10-methylene-THF + glycine + H2O  (cytosol)
   Genes: SHMT1
   Evidence: PMID 10762066, 6821365, 8505317

6. S-Adenosyl-L-methionine:glycine N-methyltransferase, EC 2.1.1.20
   glycine + SAM -> H+ + SAH + sarcosine  (cytosol)
   Genes: GNMT
   Evidence: PMID 9597750

7. dimethylglycine dehydrogenase (formaldehyde), EC 1.5.8.4
   formaldehyde + H+ + NADPH + sarcosine <-> dimethylglycine + H2O + NADP+  (cytosol)
   Genes: PDPR or DMGDH

8. L-Arginine:glycine amidinotransferase, EC 2.1.4.1
   arginine + glycine <-> guanidinoacetate + ornithine  (cytosol)
   Genes: GATM
   Evidence: PMID 15465786, 9148748

9. Formation of Hexanoyl-Glycine, EC 2.3.1.13
   glycine + hexanoyl-CoA -> CoA + H+ + Hexanoyl-Glycine  (cytosol)
   Genes: GLYAT
   Evidence: PMID 500826, 8283379, 22133302, 8725270

10. Formation of Suberyl-Glycine, EC 2.3.1.13
   glycine + suberyl-CoA -> CoA + H+ + Suberyl-Glycine  (cytosol)
   Genes: GLYAT
   Evidence: PMID 2775902, 947635

11. L-serine ammonia-lyase, EC 4.3.1.17, 4.3.1.19
   serine -> H+ + NH3 + pyruvate  (cytosol)
   Genes: SDS or SDSL or SRR
   Evidence: PMID 4433562

12. L-Serine:pyruvate aminotransferase, EC 2.6.1.51
   pyruvate + serine -> alanine + hydroxypyruvate  (cytosol)
   Genes: AGXT
   Evidence: PMID 10347152, 6469715

13. aminoacylase (N-acetyl-L-alanine), EC 3.5.1.14
   H2O + N-acetyl-L-alanine <-> acetate + alanine  (cytosol)
   Genes: ACY1
   Evidence: PMID 9518469

14. gamma-glutamyltransferase (alanine), EC 2.3.2.2
   alanine + GSH <-> cys-gly + gamma-L-glutamyl-L-alanine  (cytosol)
   Genes: GGT5 or GGT1 or GGTLC2 or GGT7 or GGT6 or GGTLC3
   Evidence: PMID 7892271, 7892271, 7892271, 7892271, 7892271, 7892271, 7892271, 7892271, 7892271, 7892271

15. hydroxypyruvate aldose-ketose-isomerase, EC 5.3.1.22
   hydroxypyruvate -> 2-hydroxy-3-oxopropanoate  (cytosol)
   Genes: HYI

16. L-serine hydro-lyase, EC 4.3.1.17, 4.3.1.19
   serine -> dehydroalanine + H2O  (cytosol)
   Genes: SDS or SDSL or SRR
   Evidence: PMID 4433562

17. 2-aminoacrylate aminohydrolase, EC 4.3.1.17, 4.3.1.19
   dehydroalanine + H2O -> H+ + NH3 + pyruvate  (cytosol)
   Genes: SDS or SDSL or SRR
   Evidence: PMID 15618015, 4156834

18. ATP:(R)-glycerate 3-phosphotransferase, EC 2.7.1.31
   ATP + glycerate -> 3-phospho-D-glycerate + ADP + H+  (mitochondria)
   Genes: GLYCTK
   Evidence: PMID 16753811, 216417, 2537226, 6252205

19. glycine N-acyltransferase (isobutyrylglycine), EC 2.3.1.13
   CoA + H+ + isobutyrylglycine <-> glycine + isobutyryl-CoA  (mitochondria)
   Genes: GLYAT or GLYATL2
   Evidence: PMID 3707752

20. glycine N-acyltransferase (isovalerylglycine), EC 2.3.1.13
   CoA + H+ + isovalerylglycine <-> glycine + isovaleryl-CoA  (mitochondria)
   Genes: GLYAT or GLYATL2 or GLYATL1
   Evidence: PMID 3707752

21. glycine-N-acyltransferase (3-methylcrotonoylglycine), EC 2.3.1.13
   3-methylcrotonoylglycine + CoA + H+ <-> 3-methylcrotonyl-CoA + glycine  (mitochondria)
   Genes: GLYAT
   Evidence: PMID 657530, 11406611

22. 3-methylbutanoyl-CoA:electron-transfer flavoprotein 2,3-oxidoreductase, EC 1.3.8.4, 1.3.8.5
   3-methylcrotonyl-CoA + FADH2 <-> FAD + isovaleryl-CoA  (mitochondria)
   Genes: IVD or ACADSB
   Evidence: PMID 3597357, 9214289

23. glycine N-acyltransferase (2-methylbutyryl-CoA), EC 2.3.1.13
   2-methylbutyryl-CoA + glycine <-> 2-methylbutyrylglycine + CoA + H+  (mitochondria)
   Genes: GLYAT or GLYATL2 or GLYATL1
   Evidence: PMID 3707752

24. Acetyl-CoA:glycine C-acetyltransferase, EC 2.3.1.29
   CoA + L-2-amino-3-oxobutanoic acid <-> acetyl-CoA + glycine  (mitochondria)
   Genes: GCAT

25. amino-acid N-acetyltransferase (N-acetyl-L-alanine), EC 2.3.1.1
   CoA + H+ + N-acetyl-L-alanine <-> acetyl-CoA + alanine  (mitochondria)
   Evidence: PMID 12594532, 12459178

26. Acetylation of Glycine
   acetyl-CoA + glycine -> CoA + H+ + Acetyl-Glycine  (mitochondria)
   Evidence: PMID 24816252

27. Acetylation of Threonine
   acetyl-CoA + threonine -> CoA + H+ + Acetyl-Threonine  (mitochondria)
   Evidence: PMID 24816252

28. Acetylation of Homoserine
   acetyl-CoA + homoserine -> CoA + H+ + Acetylhomoserine  (mitochondria)
   Evidence: PMID 24816252

29. L-Alanine:glyoxylate aminotransferase, EC 2.6.1.44
   alanine + glyoxalate -> glycine + pyruvate  (mitochondria)
   Genes: AGXT2 or AGXT

30. 5-aminolevulinate synthase (2-amino-3-oxoadipate), EC 2.3.1.37
   2-amino-3-oxoadipate + CoA <-> glycine + succinyl-CoA  (mitochondria)
   Genes: ALAS1 or CPNE7
   Evidence: PMID 7592562

31. succinyl-CoA:glycine C-succinyltransferase (decarboxylating), EC 2.3.1.37
   glycine + H+ + succinyl-CoA -> 5-aminolevulinate + CO2 + CoA  (mitochondria)
   Genes: ALAS1 or ALAS2 or CPNE7
   Evidence: PMID 7592562

32. 5,10-Methylenetetrahydrofolate:glycine hydroxymethyltransferase, EC 2.1.2.1
   5,10-methylene-THF + glycine + H2O <-> serine + THF  (mitochondria)
   Genes: SHMT2
   Evidence: PMID 10762066, 6821365, 8505317

33. dihydrolipoyl dehydrogenase (S-aminomethyldihydrolipoamide), EC 1.8.1.4, 2.1.2.10
   THF + [protein]-N6-(S-aminomethyldihydrolipoyl)lysine -> [protein]-N6-(dihydrolipoyl)lysine + 5,10-methylene-THF + H+ + NH3  (mitochondria)
   Genes: GCSH and AMT
   Evidence: PMID 24798336

34. dihydrolipoyl dehydrogenase ([protein]-N6-(lipoyl)lysine), EC 1.8.1.4, 2.1.2.10
   [protein]-N6-(lipoyl)lysine + glycine + H+ -> CO2 + [protein]-N6-(S-aminomethyldihydrolipoyl)lysine  (mitochondria)
   Genes: GCSH and GLDC
   Evidence: PMID 24798336

35. Formation of Propionyl-Glycine, EC 2.3.1.13
   glycine + propanoyl-CoA <-> CoA + H+ + Propionyl-Glycine  (mitochondria)
   Genes: GLYAT
   Note: https://www.springer.com/gp/book/9789400957800

36. Formation of Tiglylglycine, EC 2.3.1.13
   glycine + tiglyl-CoA <-> CoA + H+ + Tiglyl Glycine  (mitochondria)
   Genes: GLYAT
   Note: https://www.springer.com/gp/book/9789400957800

37. short-chain 2-methylacyl-CoA dehydrogenase (methacrylyl-CoA), EC 1.3.8.5, 1.3.8.1
   FADH2 + methacrylyl-CoA <-> FAD + isobutyryl-CoA  (mitochondria)
   Genes: ACAD8 or ACADS or ACADSB
   Evidence: PMID 12855692, 6401712, 6874697, 3597357

38. (S)-2-methylbutanoyl-CoA:acceptor 2,3-oxidoreductase, EC 1.3.8.5, 1.3.8.1
   2-methylbutyryl-CoA + FAD <-> FADH2 + tiglyl-CoA  (mitochondria)
   Genes: ACAD8 or ACADS or ACADSB
   Evidence: PMID 6401712

39. sarcosine:oxygen oxidoreductase (demethylating), EC 1.5.3.1, 1.5.8.3
   FAD + H2O + sarcosine -> FADH2 + formaldehyde + glycine  (peroxisome)
   Genes: SARDH or PIPOX

40. glycine:oxygen oxidoreductase (deaminating), EC 1.4.3.3
   FAD + glycine + H2O -> FADH2 + glyoxalate + H+ + NH3  (peroxisome)
   Genes: DAO

41. L-Alanine:glyoxylate aminotransferase, EC 2.6.1.44
   alanine + glyoxalate -> glycine + pyruvate  (peroxisome)
   Genes: AGXT

42. L-Serine:pyruvate aminotransferase, EC 2.6.1.51
   pyruvate + serine -> alanine + hydroxypyruvate  (peroxisome)
   Genes: AGXT

43. aminoacetone:oxygen oxidoreductase(deaminating), EC 1.4.3.21
   aminoacetone + H2O + O2 -> H+ + H2O2 + methylglyoxal + NH3  (cytosol)
   Genes: AOC3

44. (R)-Lactaldehyde:NAD+ oxidoreductase, EC 1.1.1.79, 1.1.1.81
   H+ + methylglyoxal + NADH -> D-lactaldehyde + NAD+  (cytosol)

45. L-2-amino-3-oxobutanoic acid decarboxylation
   H+ + L-2-amino-3-oxobutanoic acid -> aminoacetone + CO2  (mitochondria)

46. creatine kinase (creatine), EC 2.7.3.2
   ATP + creatine <-> ADP + creatine-phosphate + H+  (cytosol)
   Genes: CKM or CKMT2 or CKB or CKMT1A or CKMT1B

47. Trimethylaminoacetate:L-homosysteine S-methyltransferase, EC 2.1.1.5
   betaine + homocysteine -> dimethylglycine + methionine  (cytosol)
   Genes: BHMT2 or BHMT

48. Dihydrolipoamide:NAD+ oxidoreductase, EC 1.8.1.4, 2.1.2.10
   H+ + lipoamide + NADH <-> dihydrolipoamide + NAD+  (mitochondria)
   Genes: DLD
   Evidence: PMID 2643922

49. dimethylglycine dehydrogenase (dimethylglycine), EC 1.5.8.4
   dimethylglycine + FAD + H2O -> FADH2 + formaldehyde + sarcosine  (mitochondria)
   Genes: DMGDH

50. choline dehydrogenase (choline), EC 1.1.99.1
   choline + ubiquinone -> betaine aldehyde + ubiquinol  (mitochondria)
   Genes: CHDH
   Evidence: PMID 1218095, 9630673, 34428349

51. p-cumic alcohol:NAD+ oxidoreductase, EC 1.2.1.8
   betaine aldehyde + H2O + NAD+ -> betaine + 2 H+ + NADH  (mitochondria)
   Genes: ALDH7A1

52. ATP:L-homoserine O-phosphotransferase, EC 2.7.1.39
   ATP + homoserine -> ADP + H+ + O-phospho-L-homoserine  (cytosol)

53. O-phospho-L-homoserine phosphate-lyase (adding water, EC 4.2.3.1
   H2O + O-phospho-L-homoserine -> Pi + threonine  (cytosol)
   Genes: THNSL1

54. L-threonine acetaldehyde-lyase (glycine-forming)
   threonine -> acetaldehyde + glycine  (cytosol)

55. L-threonine ammonia-lyase (2-oxobutanoate-forming), EC 4.3.1.19
   threonine -> 2-oxobutyrate + H+ + NH3  (cytosol)
   Genes: SDS or SDSL

56. 2-oxobutyrate oxidation
   2-oxobutyrate + CoA + NAD+ -> CO2 + NADH + propanoyl-CoA  (cytosol)

57. Tetrahydrofolate:L-glutamate gamma-ligase (ADP-forming), EC 6.3.2.17
   6 ATP + 6 glutamate + THF -> 6 ADP + 6 H+ + 6 Pi + THF-hexaglutamate  (cytosol)
   Genes: FPGS
   Evidence: PMID 16859665, 2645826, 2695555, 7027025, 7142207

58. tetrahydropteroyl-poly-gamma-glutamate gamma-glutamylhydrolase, EC 3.4.19.9
   6 H2O + THF-hexaglutamate -> 6 glutamate + THF  (cytosol)
   Genes: GGH
   Evidence: PMID 12909365, 16859665, 17171578

59. glycolate:NADP+ oxidoreductase, EC 1.1.1.79, 1.1.1.81
   glyoxalate + H+ + NADPH <-> glycolate + NADP+  (cytosol)
   Genes: GRHPR

60. glycolate:oxygen 2-oxidoreductase, EC 1.1.3.15
   glycolate + O2 -> glyoxalate + H2O2  (cytosol)
   Genes: HAO1

Genes: GLYCTK, GLYAT, GLYATL2, ACAD8, ACADS, ACADSB, IVD, GLYATL1, PHGDH, UBAC2, PSAT1, PSPH, SHMT1, GCAT, SARDH, PIPOX, AOC3, SDS, SDSL, SRR, GNMT, ALAS1, CPNE7, AGXT, ACY1, HYI, GATM, CKM, CKMT2, CKB, CKMT1A, CKMT1B, BHMT2, BHMT, PDPR, DMGDH, ALAS2, AGXT2, DAO, SHMT2, GGT5, GGT1, GGTLC2, GGT7, GGT6, GGTLC3, FPGS, GGH, DLD, GRHPR, HAO1, GCSH, GLDC, AMT, ALDH7A1, CHDH, THNSL1